D-Alanine metabolism in Acinetobacter baumannii (strain 1656-2)
Subsystem of Path2Models BMID000000141895, a genome-scale metabolic model of Acinetobacter baumannii (strain 1656-2). It holds 2 reactions and 3 genes.
The model assigns no subsystems; reactions are grouped by the KEGG pathway of their KEGG reaction, so a group may be only a fragment of its pathway. Arrows are two-way because the pipeline did not curate directions.

1. D-alanine:D-alanine ligase (ADP-forming), EC 6.3.2.4
   H(+) + D-alanyl-D-alanine + ADP + phosphate <=> 2 D-alanine zwitterion + ATP  (intracellular)
   Genes: ABK1_3583
   KEGG R01150

2. alanine racemase, EC 5.1.1.1
   D-alanine zwitterion <=> L-alanine zwitterion  (intracellular)
   Genes: ABK1_0130 or ABK1_1312
   KEGG R00401